AGORA2 Bacillus atrophaeus ATCC 49822 1: Nucleotide interconversion
Organism: Bacillus atrophaeus ATCC 49822 1
68 reactions and 53 genes.

1. 2,3-Cyclic UMP 3-nucleotidohydrolase, EC 3.1.4.16
   2,3-cyclic UMP(1-) + H2O → 3-UMP(2-) + H+  (cytosol)
   Genes: g.3133.peg.3113

2. 2,3-Cyclic CMP 3-nucleotidohydrolase, EC 3.1.4.16
   2,3-Cyclic CMP + H2O → 3-cmp + H+  (cytosol)
   Genes: g.3133.peg.3113

3. 2,3-Cyclic AMP 3-nucleotidohydrolase, EC 3.1.4.16
   2,3-Cyclic AMP + H2O → 3-AMP(2-) + H+  (cytosol)
   Genes: g.3133.peg.3113

4. 2,3-Cyclic GMP 3-nucleotidohydrolase, EC 3.1.4.16
   2,3-Cyclic GMP + H2O → 3-GMP + H+  (cytosol)
   Genes: g.3133.peg.3113

5. Adenylate Kinase, EC 2.7.4.3
   AMP + ATP ⇌ 2 ADP  (cytosol)
   Genes: 743710.3.55_17.peg

6. adenylate kinase (Inorganic triphosphate), EC 2.7.4.3
   AMP + triphosphate(5-) ⇌ ADP + Diphosphate  (cytosol)
   Genes: g.3133.peg.3005

7. Adentylate Kinase (GTP), EC 2.7.4.10, 2.7.4.4
   AMP + GTP ⇌ ADP + GDP  (cytosol)
   Genes: 743710.3.55_17.peg

8. Adenylate Cyclase, EC 4.6.1.1
   ATP → 3,5-cyclic AMP(1-) + Diphosphate  (cytosol)
   Genes: g.3133.peg.2419 or g.3133.peg.2419

9. ADPribose Diphosphatase, EC 3.6.1.13
   ADPribose + H2O → AMP + 2 H+ + alpha-D-Ribose 5-phosphate  (cytosol)
   Genes: g.3133.peg.673

10. Adenylyl-Selenate Kinase, EC 2.7.1.25
   Adenylylselenate + ATP → 3-Phosphoadenylylselenate + ADP + H+  (cytosol)
   Genes: 743710.3.peg.2630 or 743710.3.peg.3522

11. 3, 5-Bisphosphate Nucleotidase, EC 3.1.3.7, 3.1.3.97
   H2O + adenosine 3,5-bismonophosphate(4-) → AMP + phosphate  (cytosol)

12. ATPcytidine 5-Phosphotransferase, EC 2.7.1.213, 2.7.1.48
   ATP + Cytidine → ADP + CMP + H+  (cytosol)
   Genes: g.3133.peg.156

13. cytidine kinase (GTP), EC 2.7.1.213, 2.7.1.48
   Cytidine + GTP → CMP + GDP + H+  (cytosol)
   Genes: g.3133.peg.156

14. Cytidylate Kinase (CMP), EC 2.7.4.14, 2.7.4.25
   ATP + CMP ⇌ ADP + CDP  (cytosol)
   Genes: g.3133.peg.1852

15. adenylate kinase (CTP)
   AMP + CTP ⇌ ADP + CDP  (cytosol)
   Genes: 743710.3.55_17.peg

16. Nucleoside-Diphosphate Kinase (ATP:CDP), EC 2.7.4.6
   ATP + CDP ⇌ ADP + CTP  (cytosol)
   Genes: g.3133.peg.1321

17. Ribonucleoside-Diphosphate Reductase (CDP), EC 1.17.4.1
   CDP + Reduced thioredoxin → dCDP + H2O + Oxidized thioredoxin  (cytosol)
   Genes: (g.3133.peg.3680 or g.3133.peg.3822 or g.3133.peg.2400) and (g.3133.peg.2448 or g.3133.peg.3978 or g.3133.peg.3090 or g.3133.peg.3259 or g.3133.peg.3238) and g.3133.peg.2310

18. adenylate kinase (dCTP)
   AMP + dCTP ⇌ ADP + dCDP  (cytosol)
   Genes: 743710.3.55_17.peg

19. Cytidylate Kinase (dCMP), EC 2.7.4.13, 2.7.4.14, 2.7.4.25
   ATP + dCMP ⇌ ADP + dCDP  (cytosol)
   Genes: g.3133.peg.1852

20. Nucleoside-Diphosphate Kinase (ATP:dCDP), EC 2.7.4.6
   ATP + dCDP ⇌ ADP + dCTP  (cytosol)
   Genes: g.3133.peg.1321

21. Deoxyuridine Kinase (ATP:Deoxyuridine), EC 2.7.1.145, 2.7.1.21
   ATP + Deoxyuridine → ADP + dUMP + H+  (cytosol)
   Genes: g.3133.peg.4132

22. Thymidylate Synthase, EC 2.1.1.45
   dUMP + 5,10-Methylenetetrahydrofolate → 7,8-Dihydrofolate + dTMP  (cytosol)
   Genes: 743710.3.2186_20.peg or 743710.3.4205_20.peg or 743710.3.4206_20.peg

23. DTMP Kinase, EC 2.7.4.12, 2.7.4.13, 2.7.4.9
   ATP + dTMP → ADP + dTDP  (cytosol)
   Genes: g.3133.peg.3660 or g.3133.peg.627

24. adenylate kinase (dTTP)
   AMP + dTTP ⇌ ADP + dTDP  (cytosol)
   Genes: 743710.3.55_17.peg

25. Nucleoside-Diphosphate Kinase (ATP:dTDP), EC 2.7.4.6
   ATP + dTDP ⇌ ADP + dTTP  (cytosol)
   Genes: g.3133.peg.1321

26. ATP:dUMP Phosphotransferase, EC 3.2.1.18
   ATP + dUMP ⇌ ADP + dUDP  (cytosol)
   Genes: g.3133.peg.1333 or g.3133.peg.1676

27. adenylate kinase (dUTP)
   AMP + dUTP ⇌ ADP + dUDP  (cytosol)
   Genes: 743710.3.55_17.peg

28. Nucleoside-Diphosphate Kinase (ATP:dUDP), EC 2.7.4.6
   ATP + dUDP ⇌ ADP + dUTP  (cytosol)
   Genes: g.3133.peg.1321

29. Deoxyuridine Phosphorylase, EC 2.4.2.1, 2.4.2.2, 2.4.2.3, 2.4.2.4
   Deoxyuridine + phosphate ⇌ 2-Deoxy-D-ribose 1-phosphate + uracil  (cytosol)
   Genes: (g.3133.peg.280 or g.3133.peg.2126 or g.3133.peg.1130) or g.3133.peg.817

30. Nucleoside-Diphosphate Kinase (ATP:GDP), EC 2.7.4.6
   ATP + GDP ⇌ ADP + GTP  (cytosol)
   Genes: g.3133.peg.1321

31. Nucleoside-Diphosphate Kinase (ATP:UDP), EC 2.7.4.6
   ATP + UDP ⇌ ADP + UTP  (cytosol)
   Genes: 743710.3.1964_16.peg

32. CTP Synthase (NH3), EC 6.3.4.2
   ATP + Ammonium + UTP → ADP + CTP + 2 H+ + phosphate  (cytosol)
   Genes: g.3133.peg.4031 or g.3133.peg.3845

33. UTPcytidine 5-phosphotransferase, EC 2.7.1.48
   Cytidine + UTP → CMP + H+ + UDP  (cytosol)
   Genes: g.3133.peg.156

34. Uridine triphosphate:AMP phosphotransferase, EC 2.7.4.10
   AMP + UTP ⇌ ADP + UDP  (cytosol)
   Genes: 743710.3.55_17.peg

35. 5-Nucleotidase (AMP), EC 3.1.3.5
   AMP + H2O → Adenosine + phosphate  (cytosol)
   Genes: g.3133.peg.3473 or g.3133.peg.3113

36. Adenosine Kinase, EC 2.7.1.20, 2.7.1.74
   Adenosine + ATP → ADP + AMP + H+  (cytosol)
   Genes: g.3133.peg.551

37. Purine-Nucleoside Phosphorylase (Adenosine), EC 2.4.2.1
   Adenosine + phosphate ⇌ Adenine + alpha-D-Ribose 1-phosphate  (cytosol)
   Genes: g.3133.peg.280 or g.3133.peg.1130 or g.3133.peg.2126

38. adenine deaminase, EC 3.5.4.2
   Adenine + H2O + H+ → Hypoxanthine + Ammonium  (cytosol)
   Genes: g.3133.peg.1547 or g.3133.peg.2660

39. hypoxanthine dehydrogenase, EC 1.17.1.4
   H2O + Hypoxanthine + NAD+ → H+ + NADH + Xanthine  (cytosol)
   Genes: g.3133.peg.8

40. Purine-Nucleoside Phosphorylase (Xanthosine), EC 2.4.2.-, 2.4.2.1
   phosphate + xanthosine ⇌ alpha-D-Ribose 1-phosphate + Xanthine  (cytosol)
   Genes: g.3133.peg.2126 or g.3133.peg.1130 or g.3133.peg.280

41. Ribonucleoside-Diphosphate Reductase (ADP), EC 1.17.4.1
   ADP + Reduced thioredoxin → dADP + H2O + Oxidized thioredoxin  (cytosol)
   Genes: (g.3133.peg.3822 or g.3133.peg.3680 or g.3133.peg.2400) and (g.3133.peg.2448 or g.3133.peg.3978 or g.3133.peg.3238 or g.3133.peg.3259 or g.3133.peg.3090) and g.3133.peg.2310

42. adenylate kinase (dATP)
   AMP + dATP ⇌ ADP + dADP  (cytosol)
   Genes: 743710.3.55_17.peg

43. guanylate kinase (GMPdATP), EC 2.7.4.8
   dATP + GMP ⇌ dADP + GDP  (cytosol)
   Genes: g.3133.peg.1676

44. Nucleoside-Diphosphate Kinase (ATP:dADP), EC 2.7.4.6
   ATP + dADP ⇌ ADP + dATP  (cytosol)
   Genes: g.3133.peg.1321

45. ATP:AMP Phosphotransferase Ec:2.7.4.11
   ATP + dAMP(2-) ⇌ ADP + dADP  (cytosol)
   Genes: g.3133.peg.3005

46. Ribonucleoside-Diphosphate Reductase (GDP), EC 1.17.4.1
   GDP + Reduced thioredoxin → dGDP + H2O + Oxidized thioredoxin  (cytosol)
   Genes: (g.3133.peg.3680 or g.3133.peg.3822 or g.3133.peg.2400) and (g.3133.peg.3238 or g.3133.peg.3259 or g.3133.peg.3090 or g.3133.peg.2448 or g.3133.peg.3978) and g.3133.peg.2310

47. adenylate kinase (dGTP)
   AMP + dGTP ⇌ ADP + dGDP  (cytosol)
   Genes: 743710.3.55_17.peg

48. Deoxyguanylate Kinase (dGMP:ATP), EC 2.7.4.12, 2.7.4.13, 2.7.4.8
   ATP + dGMP ⇌ ADP + dGDP  (cytosol)
   Genes: g.3133.peg.1676 or g.3133.peg.1676

49. Nucleoside-Diphosphate Kinase (ATP:dGDP), EC 2.7.4.6
   ATP + dGDP ⇌ ADP + dGTP  (cytosol)
   Genes: g.3133.peg.1321

50. Ribonucleoside-Diphosphate Reductase (UDP), EC 1.17.4.1
   Reduced thioredoxin + UDP → dUDP + H2O + Oxidized thioredoxin  (cytosol)
   Genes: (g.3133.peg.3680 or g.3133.peg.3822 or g.3133.peg.2400) and g.3133.peg.2310 and (g.3133.peg.3238 or g.3133.peg.3259 or g.3133.peg.3090 or g.3133.peg.3978 or g.3133.peg.2448)

51. Sulfate Adenylyltransferase, EC 2.7.7.4
   ATP + H+ + sulfate → 5-adenylyl sulfate(2-) + Diphosphate  (cytosol)
   Genes: 743710.3.1312_11.peg or 743710.3.3603_4.peg or 743710.3.3605_11.peg

52. Adenylyl-Sulfate Kinase, EC 2.7.1.25
   5-adenylyl sulfate(2-) + ATP → ADP + H+ + Phosphoadenosine phosphosulfate  (cytosol)
   Genes: 743710.3.2630.peg or 743710.3.3522.peg

53. Thymidine Kinase (ATP:Thymidine), EC 2.7.1.145, 2.7.1.21
   ATP + Thymidine → ADP + dTMP + H+  (cytosol)
   Genes: g.3133.peg.4132

54. UMP Kinase, EC 2.7.4.14, 2.7.4.22, 2.7.4.4
   ATP + UMP ⇌ ADP + UDP  (cytosol)
   Genes: 743710.3.peg.2721

55. Adenylosuccinate Synthase, EC 6.3.4.4
   L-aspartate + GTP + IMP → N6-(1,2-Dicarboxyethyl)-AMP + GDP + 2 H+ + phosphate  (cytosol)
   Genes: 743710.3.1322.peg

56. ITPcytidine 5-phosphotransferase, EC 2.7.4.14
   Cytidine + ITP(3-) → CMP + H+ + IDP(3-)  (cytosol)
   Genes: g.3133.peg.1852

57. Nucleoside-Diphosphate Kinase (ATP:IDP), EC 2.7.4.6
   ATP + IDP(3-) ⇌ ADP + ITP(3-)  (cytosol)
   Genes: g.3133.peg.1321

58. Deoxyadenosine Kinase, EC 2.7.1.145, 2.7.1.74, 2.7.1.76
   ATP + 2-deoxyadenosine → ADP + dAMP(2-) + H+  (cytosol)
   Genes: (g.3133.peg.272 or g.3133.peg.94) and (g.3133.peg.94 or g.3133.peg.49)

59. 5-Nucleotidase (dAMP), EC 3.1.3.5, 3.1.3.89
   dAMP(2-) + H2O → 2-deoxyadenosine + phosphate  (cytosol)
   Genes: g.3133.peg.3113 or g.3133.peg.3473

60. Guanylate Kinase (GMP:ATP), EC 2.7.4.8
   ATP + GMP ⇌ ADP + GDP  (cytosol)
   Genes: g.3133.peg.1676 or g.3133.peg.1676

61. GMP Reductase, EC 1.7.1.7
   GMP + 2 H+ + NADPH → IMP + NADP+ + Ammonium  (cytosol)
   Genes: 743710.3.234.peg

62. IMP Dehydrogenase, EC 1.1.1.205
   H2O + IMP + NAD+ → H+ + NADH + Xanthosine 5-phosphate  (cytosol)
   Genes: 743710.3.3171_19.peg

63. GMP Synthase, EC 6.3.5.2
   ATP + L-glutamine + H2O + Xanthosine 5-phosphate → AMP + L-glutamate + GMP + 2 H+ + Diphosphate  (cytosol)
   Genes: 743710.3.1113_17.peg

64. 5-Nucleotidase (GMP), EC 3.1.3.5
   GMP + H2O → Guanosine + phosphate  (cytosol)
   Genes: g.3133.peg.3113 or g.3133.peg.3473

65. Guanosine Aminohydrolase, EC 3.5.4.15
   Guanosine + H2O + H+ ⇌ Ammonium + xanthosine  (cytosol)
   Genes: g.3133.peg.3521

66. 5-Nucleotidase (XMP), EC 3.1.3.5
   H2O + Xanthosine 5-phosphate → phosphate + xanthosine  (cytosol)
   Genes: g.3133.peg.3113 or g.3133.peg.3473

67. 5-Nucleotidase (dGMP), EC 3.1.3.5, 3.1.3.89
   dGMP + H2O → Deoxyguanosine + phosphate  (cytosol)
   Genes: g.3133.peg.3113 or g.3133.peg.3473

68. ATP:Deoxyguanosine 5-Phosphotransferase, EC 2.7.1.113
   ATP + Deoxyguanosine → ADP + dGMP + H+  (cytosol)
   Genes: ((g.3133.peg.94 or g.3133.peg.49) and (g.3133.peg.94 or g.3133.peg.272)) or (g.3133.peg.94 or g.3133.peg.49)

Genes: g.3133.peg.3113, g.3133.peg.1547, g.3133.peg.2660, 743710.3.55_17.peg, g.3133.peg.3005, g.3133.peg.2419, g.3133.peg.551, g.3133.peg.673, 743710.3.peg.2630, 743710.3.peg.3522, 743710.3.2630.peg, 743710.3.3522.peg, 743710.3.1322.peg, g.3133.peg.4031, g.3133.peg.3845, g.3133.peg.156, g.3133.peg.1852, g.3133.peg.272, g.3133.peg.94, g.3133.peg.49, g.3133.peg.1676, g.3133.peg.3660, g.3133.peg.627, g.3133.peg.4132, g.3133.peg.280, g.3133.peg.2126, g.3133.peg.1130, g.3133.peg.817, 743710.3.234.peg, 743710.3.1113_17.peg, g.3133.peg.8, 743710.3.3171_19.peg, g.3133.peg.1321, 743710.3.1964_16.peg, g.3133.peg.3473, g.3133.peg.3822, g.3133.peg.3680, g.3133.peg.2400, g.3133.peg.2448, g.3133.peg.3978, g.3133.peg.3238, g.3133.peg.3259, g.3133.peg.3090, g.3133.peg.2310, 743710.3.1312_11.peg, 743710.3.3603_4.peg, 743710.3.3605_11.peg, 743710.3.2186_20.peg, 743710.3.4205_20.peg, 743710.3.4206_20.peg, 743710.3.peg.2721, g.3133.peg.1333, g.3133.peg.3521